One subsystem of 856.21 (emmamglass/PATHGENN), a genome-scale metabolic model of Fusobacterium varium: 5 reactions and 6 genes.
The model file names no subsystems; reactions are grouped by the subsystem or pathway that their identifiers have in BiGG, VMH, KEGG or MetaCyc, so a group may be only a fragment of its pathway.
Identifiers like fva:FV113G1_14180 are KEGG genes, often of other species, which seem to stand in for this genome's matching genes.

1. 3'-Phospho-5'-Adenylyl Sulfate 3'-Phosphohydrolase, EC 3.1.3.7
   H2O + 3-phosphoadenylylsulfate -> Phosphate + APS  (cytosol)
   Genes: fva:FV113G1_14180

2. alkanesulfonate, reduced-FMN:oxygen oxidoreductase, EC 1.14.14.5
   Alkanesulfonate + O2 + FMNH2 <-> RCHO + H2O + FMN + Sulfite  (cytosol)
   Genes: pam:PANA_1376 or slx:SLAV_10300 or lao:AOX59_16365

3. Sulfite Reductase (Ferredoxin), EC 1.8.7.1
   Sulfite + 6 H+ + 6 Reducedferredoxin <-> 3 H2O + H2S + 6 Oxidizedferredoxin  (cytosol)
   Genes: fva:FV113G1_01810

4. Phosphoadenylyl-Sulfate Reductase (Thioredoxin), EC 1.8.4.8
   3-phosphoadenylylsulfate + trdrd <-> Adenosine 3-5-bisphosphate + H+ + Sulfite + trdox  (cytosol)
   Genes: ask:EI285_09620

5. L-Homocysteine Hydrogen-Sulfide-Lyase (Deaminating; 2-Oxobutanoate-Forming), EC 4.4.1.2
   H2O + Homocysteine -> NH3 + H+ + 2-Oxobutyrate + H2S  (cytosol)

Subsystem: Sulfur metabolism